One subsystem of Path2Models BMID000000142666, a genome-scale metabolic model of Helicobacter pylori HUP-B14: 6 reactions and 3 genes.
The model assigns no subsystems; reactions are grouped by the KEGG pathway of their KEGG reaction, so a group may be only a fragment of its pathway. Arrows are two-way because the pipeline did not curate directions.

- 2-oxoglutarate + L-phenylalanine <=> keto-phenylpyruvate + L-glutamate in the intracellular. L-Phenylalanine:2-oxoglutarate aminotransferase (EC 2.6.1.1, 2.6.1.24, 2.6.1.42, 2.6.1.5, 2.6.1.57, 2.6.1.58, 2.6.1.60, 2.6.1.7, 2.6.1.9), encoded by HPB14_03325.
- H2O + D-phenylalanine zwitterion + an oxidized electron acceptor <=> NH4(+) + keto-phenylpyruvate + AH2 in the intracellular. D-phenylalanine:acceptor oxidoreductase (deaminating) (EC 1.4.99.1), encoded by HPB14_04595.
- H(+) + H2O + 2-phenylacetamide <=> H(+) + NH4(+) + phenylacetate in the intracellular. 2-phenylacetamide amidohydrolase (EC 3.5.1.4), encoded by HPB14_01455.
- H2O + NAD(+) + L-phenylalanine <=> H(+) + NADH(2-) + NH4(+) + keto-phenylpyruvate in the intracellular. L-phenylalanine:NAD+ oxidoreductase (deaminating) (EC 1.4.1.20, 1.4.1.9), encoded by HPB14_03325.
- H2O + dioxygen + L-phenylalanine <=> NH4(+) + keto-phenylpyruvate + hydrogen peroxide in the intracellular. L-Phenylalanine:oxygen oxidoreductase (deaminating) (EC 1.4.3.2), encoded by HPB14_03325.
- pyruvate + L-phenylalanine <=> keto-phenylpyruvate + L-alanine zwitterion in the intracellular. L-phenylalanine:pyruvate aminotransferase (EC 2.6.1.58), encoded by HPB14_03325.

Subsystem: Phenylalanine metabolism